Calvin-Benson-Bassham cycle in Diaphorobacter nitroreducens
Subsystem of Diaphorobacter-nitroreducens (paromita98/RECONSTRUCTION-OF-GENOME-SCALE-METABOLIC-MODEL), a genome-scale metabolic model of Diaphorobacter nitroreducens. It holds 22 reactions and 6 genes.

- H2O + D-fructose-1,6-bisphosphate => Phosphate + D-fructose-6-phosphate in the cytosol. D-Fructose-1,6-bisphosphate 1-phosphohydrolase (EC 3.1.3.11), encoded by NZ_CP016278_1_537228_536221.
- D-fructose-6-phosphate + Glyceraldehyde3-phosphate <=> D-Xylulose5-phosphate + D-Erythrose4-phosphate in the cytosol. D-Fructose 6-phosphate:D-glyceraldehyde-3-phosphate glycolaldehyde transferase (EC 2.2.1.1), encoded by NZ_CP016278_1_3496541_3494544.
- D-Ribulose5-phosphate <=> D-Xylulose5-phosphate in the cytosol. D-Ribulose-5-phosphate 3-epimerase (EC 5.1.3.1), encoded by NZ_CP016278_1_2883272_2882604.
- Glyceraldehyde3-phosphate + Sedoheptulose7-phosphate <=> ribose-5-phosphate + D-Xylulose5-phosphate in the cytosol. Sedoheptulose-7-phosphate:D-glyceraldehyde-3-phosphate glycolaldehyde transferase (EC 2.2.1.1), encoded by NZ_CP016278_1_3496541_3494544.
- ribose-5-phosphate <=> D-Ribulose5-phosphate in the cytosol. D-ribose-5-phosphate aldose-ketose-isomerase (EC 5.3.1.6), encoded by NZ_CP016278_1_1299929_1299243.
- alpha-D-Ribose 5-phosphate <=> D-Ribulose5-phosphate in the cytosol. D-ribose-5-phosphate aldose-ketose-isomerase (EC 5.3.1.6), encoded by NZ_CP016278_1_1299929_1299243.
- ribose-5-phosphate + Aminofructose 6-phosphate <=> Sedoheptulose7-phosphate + Iminoerythrose 4-phosphate in the cytosol. sedoheptulose-7-phosphate:D-glyceraldehyde-3-phosphate glycolaldehydetransferase (EC 2.2.1.1), encoded by NZ_CP016278_1_3496541_3494544.
- TPP + Sedoheptulose7-phosphate <=> ribose-5-phosphate + 2-(1,2-Dihydroxyethyl)-TPP in the cytosol. D-Sedoheptulose-7-phosphate:thiamin diphosphate glycolaldehydetransferase (EC 2.2.1.1), encoded by NZ_CP016278_1_3496541_3494544.
- TPP + D-Xylulose5-phosphate <=> Glyceraldehyde3-phosphate + 2-(1,2-Dihydroxyethyl)-TPP in the cytosol. D-xylulose-5-phosphate:thiamin diphosphate glycolaldehydetransferase (EC 2.2.1.1), encoded by NZ_CP016278_1_3496541_3494544.
- Glyceraldehyde3-phosphate <=> Glycerone-phosphate in the cytosol. D-glyceraldehyde-3-phosphate aldose-ketose-isomerase (EC 5.3.1.1), encoded by NZ_CP016278_1_2285973_2285239.
- D-fructose-1,6-bisphosphate <=> Glycerone-phosphate + Glyceraldehyde3-phosphate in the cytosol. D-fructose-1,6-bisphosphate D-glyceraldehyde-3-phosphate-lyase (glycerone-phosphate-forming) (EC 4.1.2.13, 4.1.2.7), no gene assigned.
- Sedoheptulose 1,7-bisphosphate <=> Glycerone-phosphate + D-Erythrose4-phosphate in the cytosol. Sedoheptulose 1,7-bisphosphate D-glyceraldehyde-3-phosphate-lyase (EC 4.1.2.13, 4.1.2.7), no gene assigned.
- D-fructose-1-phosphate <=> Glycerone-phosphate + D-Glyceraldehyde in the cytosol. D-Fructose 1-phosphate D-glyceraldehyde-3-phosphate-lyase (EC 4.1.2.13, 4.1.2.7), no gene assigned.
- 1,6-di-O-phosphonato-beta-D-fructofuranose <=> Glycerone-phosphate + Glyceraldehyde3-phosphate in the cytosol. beta-D-fructose-1,6-bisphosphate D-glyceraldehyde-3-phosphate-lyase (glycerone-phosphate-forming) (EC 4.1.2.13, 4.1.2.7), no gene assigned.
- Glyceraldehyde3-phosphate + Sedoheptulose7-phosphate <=> D-Xylulose5-phosphate + alpha-D-Ribose 5-phosphate in the cytosol. Sedoheptulose-7-phosphate:D-glyceraldehyde-3-phosphate glycolaldehyde transferase (EC 2.2.1.1), encoded by NZ_CP016278_1_3496541_3494544.
- Glyceraldehyde3-phosphate + 6-O-phosphonato-beta-D-fructofuranose <=> D-Xylulose5-phosphate + D-Erythrose4-phosphate in the cytosol. beta-D-Fructose 6-phosphate:D-glyceraldehyde-3-phosphate glycolaldehyde transferase (EC 2.2.1.1), encoded by NZ_CP016278_1_3496541_3494544.
- Aminofructose 6-phosphate + alpha-D-Ribose 5-phosphate <=> Sedoheptulose7-phosphate + Iminoerythrose 4-phosphate in the cytosol. sedoheptulose-7-phosphate:D-glyceraldehyde-3-phosphate glycolaldehydetransferase (EC 2.2.1.1), encoded by NZ_CP016278_1_3496541_3494544.
- TPP + Sedoheptulose7-phosphate <=> 2-(1,2-Dihydroxyethyl)-TPP + alpha-D-Ribose 5-phosphate in the cytosol. D-Sedoheptulose-7-phosphate:thiamin diphosphate glycolaldehydetransferase (EC 2.2.1.1), encoded by NZ_CP016278_1_3496541_3494544.
- ATP + 3-Phosphoglycerate <=> ADP + 1,3-Bisphospho-D-glycerate in the cytosol. ATP:3-phospho-D-glycerate 1-phosphotransferase (EC 2.7.2.3), encoded by NZ_CP016278_1_3358755_3357568.
- H2O + 1,6-di-O-phosphonato-beta-D-fructofuranose => Phosphate + 6-O-phosphonato-beta-D-fructofuranose in the cytosol. beta-D-Fructose 1,6-bisphosphate 1-phosphohydrolase (EC 3.1.3.11), encoded by NZ_CP016278_1_537228_536221.
- H2O + 1,6-di-O-phosphonato-beta-D-fructofuranose => Phosphate + D-fructose-6-phosphate in the cytosol. Fructose-bisphosphatase (EC 3.1.3.11), encoded by NZ_CP016278_1_537228_536221.
- L-ribulose-5-phosphate <=> L-Xylulose 5-phosphate in the cytosol. Ribulose Phosphate 3 Epimerase (EC 5.1.3.1), encoded by NZ_CP016278_1_2883272_2882604.